# Cardiolipin Biosynthesis CL(12:0/18:0/20:0/22:0) (SMP0617940)

Organism: Rattus norvegicus
Category: Metabolite Pathway / Metabolic
Propagated by homology from SMP0191135

## Summary
Cardiolipin (CL) is an important component of the inner mitochondrial membrane where it constitutes about 20% of the total lipid composition. It is essential for the optimal function of numerous enzymes that are involved in mitochondrial energy metabolism (Wikipedia). Cardiolipin biosynthesis occurs mainly in the mitochondria, but there also exists an alternative synthesis route for CDP-diacylglycerol that takes place in the endoplasmic reticulum. This second route may supplement this pathway. All membrane-localized enzymes are coloured dark green in the image. First, dihydroxyacetone phosphate (or glycerone phosphate) from glycolysis is used by the cytosolic enzyme glycerol-3-phosphate dehydrogenase [NAD(+)] to synthesize sn-glycerol 3-phosphate. Second, the mitochondrial outer membrane enzyme glycerol-3-phosphate acyltransferase esterifies an acyl-group to the sn-1 position of sn-glycerol 3-phosphate to form 1-acyl-sn-glycerol 3-phosphate (lysophosphatidic acid or LPA). Third, the enzyme 1-acyl-sn-glycerol-3-phosphate acyltransferase converts LPA into phosphatidic acid (PA or 1,2-diacyl-sn-glycerol 3-phosphate) by esterifying an acyl-group to the sn-2 position of the glycerol backbone. PA is then transferred to the inner mitochondrial membrane to continue cardiolipin synthesis. Fourth, magnesium-dependent phosphatidate cytidylyltransferase catalyzes the conversion of PA into CDP-diacylglycerol. Fifth, CDP-diacylglycerol--glycerol-3-phosphate 3-phosphatidyltransferase synthesizes phosphatidylglycerophosphate (PGP). Sixth, phosphatidylglycerophosphatase and protein-tyrosine phosphatase dephosphorylates PGP to form phosphatidylglycerol (PG). Last, cardiolipin synthase catalyzes the synthesis of cardiolipin by transferring a phosphatidyl group from a second CDP-diacylglycerol to PG. It requires a divalent metal cation cofactor.

## References
PMID 15057822, PMID 22673903, PMID 15489334, PMID 15632090